One subsystem of faecalibacterium_taiwanense (brovolia/bacmodel), a genome-scale metabolic model of Faecalibacterium taiwanense: 3 reactions and 2 genes.

1. precorrin-3B C17-methyltransferase, EC 2.1.1.272
   S-Adenosyl-L-methionine + Cobalt-precorrin 3 <-> S-Adenosyl-homocysteine + Cobalt-precorrin 4  (cytosol)
   KEGG R05809; MetaNetX MNXR96833

2. S-adenosyl-L-methionine:cobalt-precorrin-5B (C1)-methyltransferase, EC 2.1.1.195
   S-Adenosyl-L-methionine + Cobalt-precorrin 5B <-> S-Adenosyl-homocysteine + Cobalt-precorrin 6  (cytosol)
   Genes: scaffold1_size448814_10
   KEGG R07773; MetaNetX MNXR96835

3. cobyrinate:L-glutamine amido-ligase (ADP-forming), EC 6.3.5.11
   2 H2O + 2 ATP + 2 L-Glutamine + Cobyrinate -> 2 Phosphate + 2 H+ + 2 ADP + 2 L-Glutamate + Cob(II)yrinate diamide  (cytosol)
   Genes: scaffold1_size448814_17

Genes: scaffold1_size448814_17, scaffold1_size448814_10

Subsystem: cob(II)yrinate a,c-diamide biosynthesis I (early cobalt insertion)